De Novo Triacylglycerol Biosynthesis TG(20:2(11Z,14Z)/22:0/22:5(4Z,7Z,10Z,13Z,16Z)) (SMP0076550, PW077566)

Organism: Bos taurus
Category: Metabolic

Description
A triglyceride (TG, triacylglycerol, TAG, or triacylglyceride) is an ester derived from glycerol and three fatty acids. Triglycerides are the main constituents of body fat in humans and other animals, as well as vegetable fat. They are also present in the blood to enable the bidirectional transference of adipose fat and blood glucose from the liver, and are a major component of human skin oils (Wikipedia). De novo biosynthesis of triglycerides is also known as the phosphatidic acid pathway, and it is mainly associated with the liver and adipose tissue. All membrane-localized enzymes are coloured dark green in the image. First, dihydroxyacetone phosphate (or glycerone phosphate) from glycolysis is used by the cytosolic enzyme glycerol-3-phosphate dehydrogenase [NAD(+)] to synthesize sn-glycerol 3-phosphate. Second, the mitochondrial outer membrane enzyme glycerol-3-phosphate acyltransferase esterifies an acyl-group to the sn-1 position of sn-glycerol 3-phosphate to form 1-acyl-sn-glycerol 3-phosphate (lysophosphatidic acid or LPA). The next three steps are localized to the endoplasmic reticulum membrane. The enzyme 1-acyl-sn-glycerol-3-phosphate acyltransferase converts LPA into phosphatidic acid (1,2-diacyl-sn-glycerol 3-phosphate) by esterifying an acyl-group to the sn-2 position of the glycerol backbone. Next, magnesium-dependent phosphatidate phosphatase catalyzes the conversion of phosphatidic acid into diacylglycerol. Last, the enzyme diacylglycerol O-acyltransferase synthesizes triacylglycerol from diacylglycerol and a fatty acyl-CoA.

Reactions
1. NADH + Dihydroxyacetone phosphate + Hydrogen Ion => NAD + Glycerol 3-phosphate; enzyme: Glycerol-3-phosphate dehydrogenase [NAD(+)], cytoplasmic (GPD1)
2. Eicosadienoyl-CoA + Glycerol 3-phosphate => Coenzyme A + LPA(20:2(11Z,14Z)/0:0); enzyme: Dihydroxyacetone phosphate acyltransferase (GNPAT)
3. Transport: LPA(20:2(11Z,14Z)/0:0) [Mitochondrial Outer Membrane] => LPA(20:2(11Z,14Z)/0:0) [Endoplasmic Reticulum Membrane]
4. Docosanoyl-CoA + LPA(20:2(11Z,14Z)/0:0) => Coenzyme A + PA(20:2(11Z,14Z)/22:0); enzyme: 1-acyl-sn-glycerol-3-phosphate acyltransferase alpha (AGPAT1)
5. Water + PA(20:2(11Z,14Z)/22:0) => DG(20:2(11Z,14Z)/22:0/0:0) + Phosphate; enzyme: Lipin 1 (LPIN1)
6. Osbondoyl-CoA + DG(20:2(11Z,14Z)/22:0/0:0) => Coenzyme A + TG(20:2(11Z,14Z)/22:0/22:5(4Z,7Z,10Z,13Z,16Z)); enzyme: Diacylglycerol O-acyltransferase 1 (DGAT1)

Linked pathways
Glycolysis via Dihydroxyacetone phosphate

Proteins
Glycerol-3-phosphate dehydrogenase [NAD(+)], cytoplasmic (GPD1, Q5EA88); Dihydroxyacetone phosphate acyltransferase (GNPAT, A4IF87); Lipin 1 (LPIN1, E1BPE8); Diacylglycerol O-acyltransferase 1 (DGAT1, Q8MK44); 1-acyl-sn-glycerol-3-phosphate acyltransferase alpha (AGPAT1, Q95JH2)

Metabolites
Coenzyme A; DG(20:2(11Z,14Z)/22:0/0:0); Dihydroxyacetone phosphate; Docosanoyl-CoA; Eicosadienoyl-CoA; Glycerol 3-phosphate; Hydrogen Ion; LPA(20:2(11Z,14Z)/0:0); NAD; NADH; Osbondoyl-CoA; PA(20:2(11Z,14Z)/22:0); Phosphate; TG(20:2(11Z,14Z)/22:0/22:5(4Z,7Z,10Z,13Z,16Z)); Water